Biotin metabolism in Bacillus megaterium WSH-002
Subsystem of Path2Models BMID000000142083, a genome-scale metabolic model of Bacillus megaterium WSH-002. It holds 17 reactions and 19 genes.
The model assigns no subsystems; reactions are grouped by the KEGG pathway of their KEGG reaction, so a group may be only a fragment of its pathway. Arrows are two-way because the pipeline did not curate directions.

- H(+) + AMP + Holo-[carboxylase] <-> biotinyl-5'-AMP + Apo-[carboxylase] in the intracellular. Biotinyl-5'-AMP:apo-[carboxylase] ligase (AMP-forming) (EC 6.3.4.10, 6.3.4.11, 6.3.4.15, 6.3.4.9), encoded by BMWSH_3841.
- H(+) + ATP + biotin <-> diphosphate(3-) + biotinyl-5'-AMP in the intracellular. biotin:CoA ligase (AMP-forming) (EC 6.2.1.11, 6.3.4.10, 6.3.4.11, 6.3.4.15, 6.3.4.9), encoded by BMWSH_3841.
- 3 H(+) + dethiobiotin(1-) + ADP + phosphate <-> 7,8-diaminononanoate cation + CO(2) + ATP in the intracellular. 7,8-Diaminononanoate:carbon-dioxide cyclo-ligase (EC 6.3.3.3), encoded by BMWSH_4417.
- H(+) + L-alanine zwitterion + pimeloyl-CoA(5-) <-> 8-amino-7-oxononanoic acid zwitterion + CoA + CO(2) in the intracellular. 6-Carboxyhexanoyl-CoA:L-alanine C-carboxyhexanoyltransferase (decarboxylating) (EC 2.3.1.47), encoded by BMWSH_1495.
- 8-amino-7-oxononanoic acid zwitterion + S-adenosyl-L-methionine <-> 7,8-diaminononanoate cation + S-adenosyl-4-methylthio-2-oxobutanoate in the intracellular. S-Adenosyl-L-methionine:8-amino-7-oxononanoate aminotransferase (EC 2.6.1.62), encoded by BMWSH_4416.
- 8-amino-7-oxononanoic acid zwitterion + CO(2) + holo-[acyl-carrier protein] <-> Pimelyl-[acyl-carrier protein] + L-alanine zwitterion in the intracellular. RXN-11484.c (EC 2.3.1.47), encoded by BMWSH_1495.
- Pimelyl-[acyl-carrier protein] + methanol <-> Pimelyl-[acyl-carrier protein] methyl ester + H2O in the intracellular. pimelyl-[acyl-carrier protein] methyl ester hydrolase (EC 3.1.1.85), encoded by BMWSH_1494.
- H(+) + NADPH + Enoylpimeloyl-[acp] methyl ester <-> Pimelyl-[acyl-carrier protein] methyl ester + NADP(+) in the intracellular. pimelyl-[acyl-carrier protein]-methyl-ester:NADP+ oxidoreductase (EC 1.3.1.10), encoded by BMWSH_1841.
- H(+) + NADPH + 3-Ketoglutaryl-[acp] methyl ester <-> NADP(+) + 3-Hydroxyglutaryl-[acp] methyl ester in the intracellular. 3-hydroxyglutaryl-[acp]-methyl-ester:NADP+ oxidoreductase (EC 1.1.1.100), encoded by BMWSH_1005 or BMWSH_1100 or BMWSH_1717 or BMWSH_2494 or BMWSH_3259 or BMWSH_3555 or BMWSH_3921 or BMWSH_3968 or BMWSH_4619.
- H2O + Enoylglutaryl-[acp] methyl ester <-> 3-Hydroxyglutaryl-[acp] methyl ester in the intracellular. 3-hydroxyglutaryl-[acp]-methyl-ester hydro-lyase (EC 4.2.1.59), encoded by BMWSH_0141.
- H(+) + NADPH + Enoylglutaryl-[acp] methyl ester <-> NADP(+) + Glutaryl-[acp] methyl ester in the intracellular. glutaryl-[acp]-methyl-ester:NADP+ oxidoreductase (EC 1.3.1.10), encoded by BMWSH_1841.
- CO(2) + holo-[acyl-carrier protein] + 3-Ketopimeloyl-[acp] methyl ester <-> carboxyacetyl-[acyl-carrier protein] + Glutaryl-[acp] methyl ester in the intracellular. glutaryl-[acp]-methyl-ester:malonyl-[acyl-carrier protein] C-acyltransferase (decarboxylating) (EC 2.3.1.179, 2.3.1.41), encoded by BMWSH_4558.
- H(+) + S-adenosyl-L-homocysteine + Malonyl-[acp] methyl ester <-> S-adenosyl-L-methionine + carboxyacetyl-[acyl-carrier protein] in the intracellular. S-adenosyl-L-methionine:malonyl-CoA O-methyltransferase (EC 2.1.1.197), encoded by BMWSH_1493.
- 2 H(+) + dethiobiotin(1-) + 2 S-adenosyl-L-methionine + 2 e(-) + a sulfur acceptor <-> biotin + 2 5'-deoxyadenosine + 2 L-methionine zwitterion in the intracellular. dethiobiotin:sulfur sulfurtransferase (EC 2.8.1.6), encoded by BMWSH_4785.
- CO(2) + holo-[acyl-carrier protein] + 3-Ketoglutaryl-[acp] methyl ester <-> carboxyacetyl-[acyl-carrier protein] + Malonyl-[acp] methyl ester in the intracellular. malonyl-[acyl-carrier protein]-methyl-ester:malonyl-[acyl-carrier protein] C-acyltransferase (EC 2.3.1.179, 2.3.1.41), encoded by BMWSH_4558.
- H(+) + NADPH + 3-Ketopimeloyl-[acp] methyl ester <-> NADP(+) + 3-Hydroxypimeloyl-[acp] methyl ester in the intracellular. 3-hydroxypimeloyl-[acp]-methyl-ester:NADP+ oxidoreductase (EC 1.1.1.100), encoded by BMWSH_1005 or BMWSH_1100 or BMWSH_1717 or BMWSH_2494 or BMWSH_3259 or BMWSH_3555 or BMWSH_3921 or BMWSH_3968 or BMWSH_4619.
- H2O + Enoylpimeloyl-[acp] methyl ester <-> 3-Hydroxypimeloyl-[acp] methyl ester in the intracellular. 3-hydroxypimeloyl-[acp]-methyl-ester hydro-lyase (EC 4.2.1.59), encoded by BMWSH_0141.